AGORA2 Enterococcus faecium VRE 108: Cholesterol metabolism
Organism: Enterococcus faecium VRE 108
4 reactions and 4 genes.

reaction | equation | compartment | EC | gene rule | PMID
Dimethylallyltranstransferase | Dimethylallyl diphosphate + Isopentenyl diphosphate -> Geranyl diphosphate + Diphosphate | cytosol | 2.5.1.1 | SM5_RS14330 and unknown genes | -
Geranyltranstransferase | Geranyl diphosphate + Isopentenyl diphosphate -> Farnesyl diphosphate + Diphosphate | cytosol | 2.5.1.10 | SM5_RS14330 and unknown genes | -
Farnesyltranstransferase | Farnesyl diphosphate + Isopentenyl diphosphate -> 2-trans,6-trans,10-trans-geranylgeranyl diphosphate(3-) + Diphosphate | cytosol | 2.5.1.29 | SM5_RS05920 or SM5_RS05915 | -
Farnesyltranstransferase (Trans, Trans, Cis-Geranylgeranyl Diphosphate-Generating) | Farnesyl diphosphate + Isopentenyl diphosphate -> Diphosphate + trans,trans,cis-Geranylgeranyl diphosphate | cytosol | 2.5.1.- | SM5_RS08995 | -